De Novo Triacylglycerol Biosynthesis TG(18:0/22:5(4Z,7Z,10Z,13Z,16Z)/22:0) (SMP0168740)

Organism: Rattus norvegicus
Category: Metabolite Pathway / Metabolic
Propagated by homology from SMP0018697

Summary
A triglyceride (TG, triacylglycerol, TAG, or triacylglyceride) is an ester derived from glycerol and three fatty acids. Triglycerides are the main constituents of body fat in humans and other animals, as well as vegetable fat. They are also present in the blood to enable the bidirectional transference of adipose fat and blood glucose from the liver, and are a major component of human skin oils. (Wikipedia) De novo biosynthesis of triglycerides is also known as the phosphatidic acid pathway, and it is mainly associated with the liver and adipose tissue. All membrane-localized enzymes are coloured dark green in the image. First, dihydroxyacetone phosphate (or glycerone phosphate) from glycolysis is used by the cytosolic enzyme glycerol-3-phosphate dehydrogenase [NAD(+)] to synthesize sn-glycerol 3-phosphate. Second, the mitochondrial outer membrane enzyme glycerol-3-phosphate acyltransferase esterifies an acyl-group to the sn-1 position of sn-glycerol 3-phosphate to form 1-acyl-sn-glycerol 3-phosphate (lysophosphatidic acid or LPA). The next three steps are localized to the endoplasmic reticulum membrane. The enzyme 1-acyl-sn-glycerol-3-phosphate acyltransferase converts LPA into phosphatidic acid (1,2-diacyl-sn-glycerol 3-phosphate) by esterifying an acyl-group to the sn-2 position of the glycerol backbone. Next, magnesium-dependent phosphatidate phosphatase catalyzes the conversion of phosphatidic acid into diacylglycerol. Last, the enzyme diacylglycerol O-acyltransferase synthesizes triacylglycerol from diacylglycerol and a fatty acyl-CoA.

Proteins
Glycerol-3-phosphate dehydrogenase [NAD(+)], cytoplasmic (Gpd1, Q5I0F4)

Metabolites
Coenzyme A; DG(18:0/22:5(4Z,7Z,10Z,13Z,16Z)/0:0); Dihydroxyacetone phosphate; Docosanoyl-CoA; Glycerol 3-phosphate; Hydrogen Ion; LysoPA(18:0/0:0); NAD; NADH; Osbondoyl-CoA; PA(18:0/22:5(4Z,7Z,10Z,13Z,16Z)); Phosphate; Stearoyl-CoA; TG(18:0/22:5(4Z,7Z,10Z,13Z,16Z)/22:0); Water

Reactions among these elements
1. Dihydroxyacetone phosphate + NADH => Glycerol 3-phosphate + NAD; catalyst: Glycerol-3-phosphate dehydrogenase [NAD(+)], cytoplasmic
2. Stearoyl-CoA + Glycerol 3-phosphate => Coenzyme A + LysoPA(18:0/0:0); catalyst: Glycerol-3-phosphate acyltransferase (Gpat2), glycerol-3-phosphate acyltransferase
3. LysoPA(18:0/0:0) + Osbondoyl-CoA => Coenzyme A + PA(18:0/22:5(4Z,7Z,10Z,13Z,16Z)); catalyst: 1-Acyl-sn-glycerol-3-phosphate acyltransferase
4. PA(18:0/22:5(4Z,7Z,10Z,13Z,16Z)) + Water => DG(18:0/22:5(4Z,7Z,10Z,13Z,16Z)/0:0) + Phosphate; catalyst: Phosphatidate phosphatase
5. DG(18:0/22:5(4Z,7Z,10Z,13Z,16Z)/0:0) + Docosanoyl-CoA => TG(18:0/22:5(4Z,7Z,10Z,13Z,16Z)/22:0) + Coenzyme A; catalyst: Diacylglycerol O-acyltransferase

References
PMID 15057822, PMID 22673903